One subsystem of 1314.999 (emmamglass/PATHGENN), a genome-scale metabolic model of Streptococcus pyogenes: 4 reactions and 5 genes.
The model file names no subsystems; reactions are grouped by the subsystem or pathway that their identifiers have in BiGG, VMH, KEGG or MetaCyc, so a group may be only a fragment of its pathway.
Identifiers like sph:MGAS10270_Spy1063 are KEGG genes, often of other species, which seem to stand in for this genome's matching genes.

1. Cytosol Aminopeptidase, EC 3.4.11.1, 3.4.11.2, 3.4.11.23
   R-S-Cysteinylglycine + H2O ⇌ Glycine + R-S-Alanine  (cytosol)
   Genes: sph:MGAS10270_Spy1063

2. L-cysteinylglycine dipeptidase, EC 3.4.11.1, 3.4.11.2, 3.4.11.23
   Cys-Gly + H2O ⇌ Glycine + L-Cysteine  (cytosol)
   Genes: sph:MGAS10270_Spy1063

3. GLUTATHIONE PEROXIDASE 6, EC 1.11.1.9
   H2O2 + 2 GSH → 2 H2O + Oxidized glutathione  (cytosol)
   Genes: stg:MGAS15252_0529 or hyz:AXW84_14840 or soz:Spy49_0511c

4. Glutathione Reductase (Nadph), EC 1.6.4.2, 1.8.1.7
   NADPH + H+ + Oxidized glutathione ⇌ NADP + 2 GSH  (cytosol)
   Genes: sds:SDEG_0778

Subsystem: Glutathione metabolism